One subsystem of Path2Models BMID000000141295, a genome-scale metabolic model of Clostridium phytofermentans (strain ATCC 700394 / DSM 18823 / ISDg): 8 reactions and 12 genes.
The model assigns no subsystems; reactions are grouped by the KEGG pathway of their KEGG reaction, so a group may be only a fragment of its pathway. Arrows are two-way because the pipeline did not curate directions.

1. O3-acetyl-L-serine:hydrogen-sulfide 2-amino-2-carboxyethyltransferase, EC 2.5.1.47, 2.5.1.49, 2.5.1.65, 4.2.99.8
   acetate + L-cysteine zwitterion <-> O-acetyl-L-serine zwitterion + hydrogen sulfide  (intracellular)
   Genes: Cphy_0011 or Cphy_1228 or MetaCyc_GHCL_11_MONOMER

2. acetyl-CoA:L-serine O-acetyltransferase, EC 2.3.1.30
   CoA + O-acetyl-L-serine zwitterion <-> acetyl-CoA(4-) + L-serine  (intracellular)
   Genes: Cphy_3325 or MetaCyc_GHCL_3383_MONOMER

3. Succinyl-CoA:L-homoserine O-succinyltransferase, EC 2.3.1.46
   CoA + O-succinyl-L-homoserinate(1-) <-> L-homoserine zwitterion + succinyl-CoA(5-)  (intracellular)
   Genes: Cphy_2925

4. AMP,sulfite:acceptor oxidoreductase (adenosine-5'-phosphosulfate-forming), EC 1.8.99.2
   H(+) + AMP + HSO(3)(-) + FAD <-> adenosine 5'-phosphosulfate + FADH2  (intracellular)
   Genes: Cphy_1830 or Cphy_1831

5. ATP:sulfate adenylyltransferase, EC 2.7.7.4
   H(+) + ATP + sulfate <-> diphosphate(3-) + adenosine 5'-phosphosulfate  (intracellular)
   Genes: Cphy_1832 or Cphy_1833 or MetaCyc_GHCL_1872_MONOMER or MetaCyc_GHCL_1873_MONOMER

6. ADP:sulfate adenylyltransferase, EC 2.7.7.5
   H(+) + sulfate + ADP <-> adenosine 5'-phosphosulfate + phosphate  (intracellular)
   Genes: Cphy_1832 or Cphy_1833

7. Adenylylsulfate sulfohydrolase, EC 3.6.2.1
   H2O + adenosine 5'-phosphosulfate <-> 2 H(+) + AMP + sulfate  (intracellular)
   Genes: Cphy_1832 or Cphy_1833

8. ATP:adenylylsulfate 3'-phosphotransferase, EC 2.7.1.25
   H(+) + 3'-phosphoadenosine-5'-phosphosulfate + ADP <-> adenosine 5'-phosphosulfate + ATP  (intracellular)
   Genes: MetaCyc_GHCL_1873_MONOMER

Subsystem: Sulfur metabolism